Aminoacyl-tRNA biosynthesis in Calditerrivibrio nitroreducens (strain DSM 19672 / NBRC 101217 / Yu37-1)
Subsystem of Path2Models BMID000000140866, a genome-scale metabolic model of Calditerrivibrio nitroreducens (strain DSM 19672 / NBRC 101217 / Yu37-1). It holds 26 reactions and 48 genes.
The model assigns no subsystems; reactions are grouped by the KEGG pathway of their KEGG reaction, so a group may be only a fragment of its pathway. Arrows are two-way because the pipeline did not curate directions.

1. selenophosphate:L-seryl-tRNASec selenium transferase (MNXR55909_i), EC 2.9.1.1
   H(+) + phosphate + L-selenocysteinyl-tRNA(Sec) <=> selenophosphate + L-seryl-tRNA(Sec)  (intracellular)
   Genes: Calni_1103 or MetaCyc_GHD1_1124_MONOMER

2. L-serine:tRNASec ligase (AMP-forming) (MNXR60695_i), EC 6.1.1.11
   H(+) + ATP + L-serine + tRNA(Sec) <=> diphosphate(3-) + AMP + L-seryl-tRNA(Sec)  (intracellular)
   Genes: Calni_0478 or MetaCyc_GHD1_487_MONOMER

3. L-Isoleucine:tRNA(Ile) ligase (AMP-forming) (MNXR48610_i), EC 6.1.1.5
   H(+) + diphosphate(3-) + AMP + L-isoleucyl-tRNA(Ile) <=> L-isoleucine zwitterion + ATP + tRNA(Ile)  (intracellular)
   Genes: Calni_1082 or MetaCyc_GHD1_1103_MONOMER

4. L-Histidine:tRNA(His) ligase (AMP-forming) (MNXR48609_i), EC 6.1.1.21
   H(+) + diphosphate(3-) + AMP + L-histidyl-tRNA(His) <=> L-histidine zwitterion + ATP + tRNA(His)  (intracellular)
   Genes: Calni_0872 or MetaCyc_GHD1_379_MONOMER or MetaCyc_GHD1_889_MONOMER

5. L-Phenylalanine:tRNA(Ala) ligase (AMP-forming) (MNXR48614_i), EC 6.1.1.20
   H(+) + diphosphate(3-) + AMP + L-phenylalanyl-tRNA(Phe) <=> ATP + tRNA(Phe) + L-phenylalanine  (intracellular)
   Genes: Calni_0328 or Calni_0329 or MetaCyc_GHD1_333_MONOMER or MetaCyc_GHD1_332_MONOMER

6. L-Arginine:tRNA(Arg) ligase (AMP-forming) (MNXR48603_i), EC 6.1.1.19
   2 H(+) + diphosphate(3-) + AMP + Arg-tRNA(Arg) <=> ATP + L-argininium(1+) + tRNA(Arg)  (intracellular)
   Genes: Calni_1453 or MetaCyc_GHD1_1487_MONOMER

7. L-Glutamine:tRNA(Gln) ligase (AMP-forming) (MNXR35885_i), EC 6.1.1.18
   H(+) + diphosphate(3-) + AMP + Gln-tRNA(Gln) <=> ATP + L-glutamine zwitterion + tRNA(Gln)  (intracellular)
   Genes: Calni_0248 or MetaCyc_GHD1_251_MONOMER

8. Glu-tRNA(Gln):L-glutamine amido-ligase(ADP-forming) (MNXR59559_i), EC 6.3.5.7
   H2O + ATP + L-glutamine zwitterion + L-glutamyl-tRNA(Glu) <=> 2 H(+) + ADP + L-glutamate + Gln-tRNA(Gln) + phosphate  (intracellular)
   Genes: Calni_0082 or Calni_0083 or Calni_1047

9. L-Glutamate:tRNA(Gln) ligase (AMP-forming) (MNXR59509_i), EC 6.1.1.24
   H(+) + ATP + tRNA(Gln) + L-glutamate <=> diphosphate(3-) + AMP + L-glutamyl-tRNA(Glu)  (intracellular)
   Genes: Calni_2047

10. L-glutamate:tRNA(Glu) ligase (AMP-forming) (MNXR48752_i), EC 6.1.1.17, 6.1.1.24
   ATP + L-glutamate + tRNA(Glu) <=> diphosphate(3-) + AMP + L-glutamyl-tRNA(Glu)  (intracellular)
   Genes: Calni_2047 or MetaCyc_GHD1_2095_MONOMER

11. L-Cysteine:tRNA(Cys) ligase (AMP-forming) (MNXR55176_i), EC 6.1.1.16
   H(+) + ATP + L-cysteine zwitterion + tRNA(Cys) <=> diphosphate(3-) + AMP + L-cysteinyl-tRNA(Cys)  (intracellular)
   Genes: Calni_0407 or MetaCyc_GHD1_416_MONOMER

12. glycine:tRNA(Gly) ligase (AMP-forming) (MNXR48608_i), EC 6.1.1.14
   H(+) + diphosphate(3-) + AMP + glycyl-tRNA(Gly) <=> glycine + ATP + tRNA(Gly)  (intracellular)
   Genes: Calni_0744 or Calni_2059 or MetaCyc_GHD1_757_MONOMER or MetaCyc_GHD1_2107_MONOMER

13. L-Aspartate:tRNA(Asp) ligase (AMP-forming) (MNXR55086_i), EC 6.1.1.12, 6.1.1.23
   ATP + L-aspartate(1-) + tRNA(Asp) <=> diphosphate(3-) + AMP + L-aspartyl-tRNA(Asn)  (intracellular)
   Genes: Calni_0871 or MetaCyc_GHD1_888_MONOMER

14. Asp-tRNA(Asn):L-glutamine amido-ligase (ADP-forming) (MNXR36000_i), EC 6.3.5.6
   H2O + ATP + L-glutamine zwitterion + L-aspartyl-tRNA(Asn) <=> 2 H(+) + ADP + L-glutamate + Asn-tRNA(Asn) + phosphate  (intracellular)
   Genes: Calni_0082 or Calni_0083 or Calni_1047

15. L-Asparagine:tRNA(Asn) ligase (AMP-forming) (MNXR48605_i), EC 6.1.1.22
   H(+) + diphosphate(3-) + AMP + Asn-tRNA(Asn) <=> L-asparagine zwitterion + ATP + tRNA(Asn)  (intracellular)

16. L-Serine:tRNA(Ser) ligase (AMP-forming) (MNXR48615_i), EC 6.1.1.11
   H(+) + diphosphate(3-) + AMP + L-seryl-tRNA(Ser) <=> ATP + L-serine + tRNA(Ser)  (intracellular)
   Genes: Calni_0478 or MetaCyc_GHD1_487_MONOMER

17. L-Methionine:tRNAMet ligase (AMP-forming) (MNXR48613_i), EC 6.1.1.10
   H(+) + diphosphate(3-) + AMP + Met-tRNA(Met) <=> ATP + L-methionine zwitterion + tRNA(Met)  (intracellular)
   Genes: Calni_0921 or MetaCyc_GHD1_939_MONOMER

18. L-Valine:tRNAVal ligase (AMP-forming) (MNXR50045_i), EC 6.1.1.9
   H(+) + diphosphate(3-) + AMP + L-valyl-tRNA(Val) <=> L-valine zwitterion + ATP + tRNA(Val)  (intracellular)
   Genes: Calni_1311 or MetaCyc_GHD1_1335_MONOMER

19. L-Alanine:tRNA(Ala) ligase (AMP-forming) (MNXR39686_i), EC 6.1.1.7
   H(+) + diphosphate(3-) + AMP + Ala-tRNA(Ala) <=> ATP + L-alanine zwitterion + tRNA(Ala)  (intracellular)
   Genes: Calni_0827 or MetaCyc_GHD1_844_MONOMER

20. L-Lysine:tRNALys ligase (AMP-forming) (MNXR55679_i), EC 6.1.1.6
   H(+) + ATP + L-lysinium(1+) + MNXM95609 <=> diphosphate(3-) + AMP + L-lysyl-tRNA(Lys)  (intracellular)
   Genes: Calni_0360 or MetaCyc_GHD1_365_MONOMER

21. L-Leucine:tRNA(Leu) ligase (AMP-forming) (MNXR48611_i), EC 6.1.1.4
   H(+) + diphosphate(3-) + AMP + Leu-tRNA(Leu) <=> L-leucine zwitterion + ATP + tRNA(Leu)  (intracellular)
   Genes: Calni_0469 or MetaCyc_GHD1_478_MONOMER

22. L-Threonine:tRNA(Thr) ligase (AMP-forming) (MNXR48616_i), EC 6.1.1.3
   H(+) + diphosphate(3-) + AMP + L-threonyl-tRNA(Thr) <=> L-threonine zwitterion + ATP + tRNA(Thr)  (intracellular)
   Genes: Calni_1324

23. L-Tryptophan -tRNA(Trp) ligase (AMP-forming) (MNXR48617_i), EC 6.1.1.2
   H(+) + diphosphate(3-) + AMP + L-tryptophyl-tRNA(Trp) <=> ATP + tRNA(Trp) + L-tryptophan zwitterion  (intracellular)
   Genes: Calni_1567 or MetaCyc_GHD1_1605_MONOMER

24. L-Tyrosine:tRNA(Tyr) ligase (AMP-forming) (MNXR39679_i), EC 6.1.1.1
   H(+) + diphosphate(3-) + AMP + L-tyrosyl-tRNA(Tyr) <=> ATP + L-tyrosine zwitterion + tRNA(Tyr)  (intracellular)
   Genes: Calni_0309 or MetaCyc_GHD1_313_MONOMER

25. L-proline:tRNA(Pro) ligase (AMP-forming) (MNXR39691_i), EC 6.1.1.15
   H(+) + diphosphate(3-) + AMP + L-prolyl-tRNA(Pro) <=> L-proline + ATP + tRNA(Pro)  (intracellular)
   Genes: Calni_0984 or MetaCyc_GHD1_1002_MONOMER

26. 10-Formyltetrahydrofolate:L-methionyl-tRNA N-formyltransferase (MNXR55425_i), EC 2.1.2.9
   (6S)-5,6,7,8-tetrahydrofolate + N-formylmethionyl-tRNA(fMet) <=> 10-formyltetrahydrofolate(2-) + Met-tRNA(Met)  (intracellular)
   Genes: Calni_0073